Chlorocyclohexane and chlorobenzene degradation in Corynebacterium oculi
Subsystem of 1544416.3 (emmamglass/ProbioticsAndWomensHealth), a genome-scale metabolic model of Corynebacterium oculi. It holds 5 reactions and 1 gene.
The model file names no subsystems; reactions are grouped by the subsystem or pathway that their identifiers have in BiGG, VMH, KEGG or MetaCyc, so a group may be only a fragment of its pathway.
Gene identifiers with a prefix, such as llu:AKJ09_01258, appear to be sequence matches in KEGG and can belong to other species.

- trans-4-Carboxymethylenebut-2-en-4-olide + H2O <=> Maleylacetate + H+ in the cytosol. 4-carboxymethylenebut-2-en-4-olide lactonohydrolase (EC 3.1.1.45), encoded by llu:AKJ09_01258.
- 4-Carboxymethylenebut-2-en-4-olide + H2O <=> H+ + Maleylacetate in the cytosol. 4-Carboxymethylenebut-2-en-4-olide lactonohydrolase (EC 3.1.1.45), encoded by llu:AKJ09_01258.
- 2,5-Dichloro-carboxymethylenebut-2-en-4-olide + H2O => 2,5-Dichloro-4-oxohex-2-enedioate + H+ in the cytosol. 4-carboxymethylenebut-2-en-4-olide lactonohydrolase (EC 3.1.1.45), encoded by llu:AKJ09_01258.
- 2,3,5-Trichlorodienelactone + H2O => 2,3,5-Trichloromaleylacetate + H+ in the cytosol. 2,3,5-trichlorodienelactone lactonohydrolase (EC 3.1.1.45), encoded by llu:AKJ09_01258.
- Protoanemonin + H2O <=> cis-Acetylacrylate + H+ in the cytosol. Protoanemonin lactonohydrolase (EC 3.1.1.45), encoded by llu:AKJ09_01258.